AGORA2 Salmonella enterica subsp enterica serovar Enteritidis str CDC 2010K 1594: Others
Organism: Salmonella enterica subsp enterica serovar Enteritidis str CDC 2010K 1594
5 reactions and 6 genes.

reaction | equation | compartment | EC | gene rule | PMID
Carnityl-CoA dehydratse | L-Carnitinyl-CoA <-> crotonobetainyl-CoA + H2O | cytosol | 4.2.1.149 | SEEE1594_RS26330 | -
2,3-dihydroxybenzoate adenylate synthase | 2,3-Dihydroxybenzoate + ATP + H+ -> (2,3-Dihydroxybenzoyl)adenylate + Diphosphate | cytosol | 2.7.7.58 | SEEE1594_RS27650 | -
NADPH protein-disulfide oxidoreductase | NADP+ + Protein dithiol <-> H+ + NADPH + Protein disulfide | cytosol | - | SEEE1594_RS45095 | -
Tricarballylate oxidase | Ubiquinone-8 + Tricarballylate -> cis-Aconitate + Ubiquinol-8 | cytosol | - | SEEE1594_RS37380 and SEEE1594_RS37375 | -
Peptide-methionine thioredoxin-disulfide S-oxidoreductase | H2O + Peptide-L-methionine + Oxidized thioredoxin <-> Peptide-L-methionine (R)-S-oxide + Reduced thioredoxin | cytosol | - | SEEE1594_RS39560 | -

Genes: SEEE1594_RS26330, SEEE1594_RS27650, SEEE1594_RS45095, SEEE1594_RS37380, SEEE1594_RS37375, SEEE1594_RS39560